Carotenoid biosynthesis in an organism or community that the file does not name
Subsystem of ModelinRefCondition_orot (SystemsBioinformatics/cbmpy), a genome-scale metabolic model of an organism or community that the file does not name. It holds 13 reactions.
The model file names no subsystems; reactions are grouped by the subsystem or pathway that their identifiers have in BiGG, VMH, KEGG or MetaCyc, so a group may be only a fragment of its pathway.

1. Geranylgeranyl-diphosphate_geranylgeranyl-diphosphate geranylgeranyltransferase (PHYTES), EC 2.5.1.32, 2.5.1.99
   2 Geranylgeranyl diphosphate -> Diphosphate + Prephytoene diphosphate  (cytosol)

2. prephytoene diphosphate_geranylgeranyl-diphosphategeranylgeranyltransferase (PHYTES2)
   Prephytoene diphosphate -> Diphosphate + Phytoene  (cytosol)

3. Phytoene dehydrogenase (PHYTEDH1)
   NAD+ + Phytoene -> H+ + NADH + Phytofluene  (cytosol)

4. Phytofluene dehydrogenase(2) (PHYTFDH2)
   NADP+ + Phytofluene -> H+ + NADPH + zeta-Carotene  (cytosol)

5. zeta-carotene desaturase (ZCAROTDH1)
   H+ + O2 + NADPH + zeta-Carotene -> 2 H2O + NADP+ + Neurosporene  (cytosol)

6. zeta-carotene desaturase(2) (ZCAROTDH2)
   H+ + O2 + NADPH + Neurosporene -> 2 H2O + NADP+ + Lycopene  (cytosol)

7. Lycopene cyclase (LYCOPC), EC 5.5.1.19
   Lycopene -> gamma-Carotene  (cytosol)

8. gamma carotene bcyclase (GCATENEC), EC 5.5.1.19
   gamma-Carotene -> beta-Carotene  (cytosol)

9. beta-carotene ketolase (BCAROKE), EC 1.13.99, 1.14.99
   O2 + beta-Carotene -> H2O + Echinenone  (cytosol)

10. beta-carotene hydroxylase (BCAROHX)
   H+ + O2 + NADPH + beta-Carotene -> H2O + NADP+ + beta-Cryptoxanthin  (cytosol)

11. beta-carotene hydroxylase (BCAROHX2)
   H+ + O2 + NADPH + beta-Cryptoxanthin -> H2O + NADP+ + Zeaxanthin  (cytosol)

12. Phytofluene dehydrogenase (PHYTFDH1)
   NAD+ + Phytofluene -> H+ + NADH + zeta-Carotene  (cytosol)

13. Phytoene dehydrogenase(2) (PHYTEDH2)
   NADP+ + Phytoene -> H+ + NADPH + Phytofluene  (cytosol)